Transport, extracellular in Saccharomyces cerevisiae
Subsystem of Lahtvee2016 - Automatically generated model for S. cerevisiae - etoh60_2 (BioModels MODEL1511100007), a genome-scale metabolic model of Saccharomyces cerevisiae. It holds 89 reactions.

- L-glutamate [extracellular] <=> L-glutamate [cytosol]. General amino acid permease AGP1, no gene assigned.
- L-tyrosine [extracellular] + H(+) [extracellular] <=> L-tyrosine [cytosol]. General amino acid permease AGP1, no gene assigned.
- L-valine [extracellular] + H(+) [extracellular] <=> L-valine [cytosol]. General amino acid permease AGP1, no gene assigned.
- L-serine [extracellular] + H(+) [extracellular] <=> L-serine [cytosol]. General amino acid permease AGP1, no gene assigned.
- L-threonine [extracellular] + H(+) [extracellular] <=> L-threonine [cytosol]. General amino acid permease AGP1, no gene assigned.
- L-alanine [extracellular] + H(+) [extracellular] <=> L-alanine [cytosol]. General amino acid permease AGP1, no gene assigned.
- L-asparagine [extracellular] + H(+) [extracellular] <=> L-asparagine [cytosol]. General amino acid permease AGP1, no gene assigned.
- L-glutamine [extracellular] + H(+) [extracellular] <=> L-glutamine [cytosol]. General amino acid permease AGP1, no gene assigned.
- L-histidine [extracellular] + H(+) [extracellular] <=> L-histidine [cytosol]. General amino acid permease AGP1, no gene assigned.
- L-isoleucine [extracellular] + H(+) [extracellular] <=> L-isoleucine [cytosol]. General amino acid permease AGP1, no gene assigned.
- L-leucine [extracellular] + H(+) [extracellular] <=> L-leucine [cytosol]. General amino acid permease AGP1, no gene assigned.
- L-methionine [extracellular] + H(+) [extracellular] <=> L-methionine [cytosol]. General amino acid permease AGP1, no gene assigned.
- L-phenylalanine [extracellular] + H(+) [extracellular] <=> L-phenylalanine [cytosol]. General amino acid permease AGP1, no gene assigned.
- L-aspartate [extracellular] + H(+) [extracellular] <=> L-aspartate [cytosol]. General amino acid permease AGP3, no gene assigned.
- L-arginine [extracellular] + H(+) [extracellular] <=> L-arginine [cytosol]. Basic amino-acid permease, no gene assigned.
- L-cysteine [extracellular] + H(+) [extracellular] <=> L-cysteine [cytosol]. Leu/Val/Ile amino-acid permease, no gene assigned.
- L-tryptophan [extracellular] + H(+) [extracellular] <=> L-tryptophan [cytosol]. Leu/Val/Ile amino-acid permease, no gene assigned.
- L-ornithine [extracellular] + H(+) [extracellular] <=> L-ornithine [cytosol]. Arginine permease, no gene assigned.
- glycine [extracellular] + H(+) [extracellular] <=> glycine [cytosol]. Dicarboxylic amino acid permease, no gene assigned.
- cytosine [extracellular] + H(+) [extracellular] => cytosine [cytosol]. Purine-cytosine permease FCY2, no gene assigned.
- adenine [extracellular] + H(+) [extracellular] => adenine [cytosol]. Purine-cytosine permease FCY2, no gene assigned.
- guanine [extracellular] + H(+) [extracellular] <=> guanine [cytosol]. Purine-cytosine permease FCY2, no gene assigned.
- glycerol [extracellular] <=> glycerol [cytosol]. Glycerol uptake/efflux facilitator protein, no gene assigned.
- uracil [extracellular] + H(+) [extracellular] => uracil [cytosol]. Uracil permease, no gene assigned.
- alpha-D-glucose [extracellular] => alpha-D-glucose [cytosol]. Galactose transporter, no gene assigned.
- D-galactose [extracellular] => D-galactose [cytosol]. Galactose transporter, no gene assigned.
- L-proline [extracellular] + H(+) [extracellular] <=> L-proline [cytosol]. General amino-acid permease GAP1, no gene assigned.
- L-lysine [extracellular] + H(+) [extracellular] <=> L-lysine [cytosol]. General amino-acid permease GAP1, no gene assigned.
- choline [extracellular] + H(+) [extracellular] => choline [cytosol]. Choline transport protein, no gene assigned.
- D-fructose [extracellular] => D-fructose [cytosol]. Low-affinity glucose transporter HXT1, no gene assigned.
- alpha-D-mannose [extracellular] => alpha-D-mannose [cytosol]. Low-affinity glucose transporter HXT1, no gene assigned.
- myo-inositol [extracellular] + H(+) [extracellular] => myo-inositol [cytosol]. Myo-inositol transporter 1, no gene assigned.
- (R)-lactate [extracellular] + H(+) [extracellular] <=> (R)-lactate [cytosol]. Carboxylic acid transporter protein homolog, no gene assigned.
- pyruvate [extracellular] + H(+) [extracellular] <=> pyruvate [cytosol]. Carboxylic acid transporter protein homolog, no gene assigned.
- maltose [extracellular] + H(+) [extracellular] => maltose [cytosol]. General alpha-glucoside permease, no gene assigned.
- malate [extracellular] + H(+) [extracellular] <=> malate [cytosol]. Maltose permease MAL31, no gene assigned.
- malate [extracellular] + 2-oxoglutarate [cytosol] <=> malate [cytosol] + 2-oxoglutarate [extracellular]. a-ketoglutarate/malate translocator, extracellular, no gene assigned.
- 2-oxoglutarate [extracellular] + H(+) [extracellular] <=> 2-oxoglutarate [cytosol]. Transport of a-ketoglutarate, extracellular, no gene assigned.
- NH3 [extracellular] <=> NH3 [cytosol]. Ammonium transporter MEP1, no gene assigned.
- phosphate [extracellular] + H(+) [extracellular] <=> phosphate [cytosol]. Inorganic phosphate transporter, no gene assigned.
- ATP [cytosol] + H2O [cytosol] => ADP [cytosol] + phosphate [cytosol] + H(+) [extracellular]. Plasma membrane ATPase 1 (EC 3.6.3.6), no gene assigned.
- gamma-aminobutyrate [extracellular] + H(+) [extracellular] => gamma-aminobutyrate [cytosol]. Proline-specific permease, no gene assigned.
- S-adenosyl-L-methionine [extracellular] + H(+) [extracellular] => S-adenosyl-L-methionine [cytosol]. S-adenosylmethionine permease SAM3, no gene assigned.
- sulfate [extracellular] => sulfate [cytosol]. Sulfate permease 1, no gene assigned.
- melibiose [extracellular] + H(+) [extracellular] => melibiose [cytosol]. Transport of melibiose, extracellular, no gene assigned.
- D-ribose [extracellular] + H(+) [extracellular] => D-ribose [cytosol]. Transport of ribose, extracellular, no gene assigned.
- alpha,alpha-trehalose [extracellular] + H(+) [extracellular] => alpha,alpha-trehalose [cytosol]. Transport of trehalose, extracellular, no gene assigned.
- D-xylose [extracellular] <=> D-xylose [cytosol]. Transport of D-xylose, extracellular, no gene assigned.
- putrescine [extracellular] + H(+) [extracellular] => putrescine [cytosol]. Transport of putrescine, extracellular, no gene assigned.
- spermidine [extracellular] + H(+) [extracellular] => spermidine [cytosol]. Transport of spermidine, extracellular, no gene assigned.
- adenosine [extracellular] + H(+) [extracellular] => adenosine [cytosol]. Transport of adenosine, extracellular, no gene assigned.
- guanosine [extracellular] + H(+) [extracellular] => guanosine [cytosol]. Transport of guanosine, extracellular, no gene assigned.
- cytidine [extracellular] + H(+) [extracellular] => cytidine [cytosol]. Transport of cytidine, extracellular, no gene assigned.
- inosine [extracellular] + H(+) [extracellular] => inosine [cytosol]. Transport of inosine, extracellular, no gene assigned.
- xanthosine [extracellular] + H(+) [extracellular] => xanthosine [cytosol]. Transport of xanthosine, extracellular, no gene assigned.
- thymidine [extracellular] + H(+) [extracellular] => thymidine [cytosol]. Transport of thymidine, extracellular, no gene assigned.
- deoxyinosine [extracellular] + H(+) [extracellular] => deoxyinosine [cytosol]. Transport of deoxyinosine, extracellular, no gene assigned.
- deoxyguanosine [extracellular] + H(+) [extracellular] => deoxyguanosine [cytosol]. Transport of deoxyguanosine, extracellular, no gene assigned.
- deoxyadenosine [extracellular] + H(+) [extracellular] => deoxyadenosine [cytosol]. Transport of deoxyadenosine, extracellular, no gene assigned.
- deoxycytidine [extracellular] + H(+) [extracellular] => deoxycytidine [cytosol]. Transport of deoxycytidine, extracellular, no gene assigned.
- deoxyuridine [extracellular] + H(+) [extracellular] => deoxyuridine [cytosol]. Transport of deoxyuridine, extracellular, no gene assigned.
- hypoxanthine [extracellular] + H(+) [extracellular] <=> hypoxanthine [cytosol]. Transport of hypoxanthine, extracellular, no gene assigned.
- xanthine [extracellular] <=> xanthine [cytosol]. Transport of xanthine, extracellular, no gene assigned.
- formate [extracellular] <=> formate [cytosol]. Transport of formate, extracellular, no gene assigned.
- ethanol [extracellular] <=> ethanol [cytosol]. Transport of ethanol, extracellular, no gene assigned.
- succinate [extracellular] + H(+) [extracellular] <=> succinate [cytosol]. Transport of succinate, extracellular, no gene assigned.
- citrate [extracellular] + H(+) [extracellular] <=> citrate [cytosol]. Transport of citrate, extracellular, no gene assigned.
- fumarate [extracellular] + H(+) [extracellular] <=> fumarate [cytosol]. Transport of dicarboxylates, extracellular, no gene assigned.
- myristic acid [extracellular] => myristic acid [cytosol]. Transport of fatty acids, extracellular, no gene assigned.
- tetradecanoyl-9-ene acid [extracellular] => tetradecanoyl-9-ene acid [cytosol]. Transport of fatty acids, extracellular, no gene assigned.
- palmitic acid [extracellular] => palmitic acid [cytosol]. Transport of fatty acids, extracellular, no gene assigned.
- hexadecanoyl-9-ene acid [extracellular] => hexadecanoyl-9-ene acid [cytosol]. Transport of fatty acids, extracellular, no gene assigned.
- stearic acid [extracellular] => stearic acid [cytosol]. Transport of fatty acids, extracellular, no gene assigned.
- octadecanoyl-9-ene acid [extracellular] => oleic acid [cytosol]. Transport of fatty acids, extracellular, no gene assigned.
- ATP + H2O => ADP + phosphate in the cytosol. ATP drain flux for constant maintanence requirements, no gene assigned.
- acetaldehyde [extracellular] <=> acetaldehyde [cytosol]. Transport of acetaldehyde, extracellular, no gene assigned.
- adenosine 3',5'-bisphosphate [extracellular] <=> adenosine 3',5'-bisphosphate [cytosol]. Transport of adenosine 3',5'-bisphosphate, extracellular, no gene assigned.
- dTTP [extracellular] <=> dTTP [cytosol]. Transport of dTTP, extracellular, no gene assigned.
- thymine [extracellular] <=> thymine [cytosol] + H(+) [extracellular]. Transport of thymine, extracellular, no gene assigned.
- D-glucosamine 6-phosphate [extracellular] <=> D-glucosamine 6-phosphate [cytosol]. Transport of D-glucosamine 6-phosphate, extracellular, no gene assigned.
- 8-amino-7-oxononanoate [extracellular] + H(+) [extracellular] <=> 8-amino-7-oxononanoate [cytosol]. Transport of 8-amino-7-oxononanoate, extracellular, no gene assigned.
- 7,8-diaminononanoate [extracellular] + H(+) [extracellular] <=> 7,8-diaminononanoate [cytosol]. Transport of 7,8-diaminononanoate, extracellular, no gene assigned.
- O2 [extracellular] <=> O2 [cytosol]. Transport of oxygen, extracellular, no gene assigned.
- CO2 [extracellular] <=> CO2 [cytosol]. Transport of carbon dioxide, extracellular, no gene assigned.
- lauric acid [extracellular] => lauric acid [cytosol]. Fatty acid permease, no gene assigned.
- biotin [extracellular] + H(+) [extracellular] <=> biotin [cytosol]. H(+)/biotin symporter, no gene assigned.
- H2O [extracellular] <=> H2O [cytosol]. Transport of H2O, extracellular, no gene assigned.
- thiamin [extracellular] + H(+) [extracellular] => thiamin [cytosol]. Thiamine transporter, no gene assigned.
- riboflavin [extracellular] + H(+) [extracellular] => riboflavin [cytosol]. Transport of riboflavin, extracellular, no gene assigned.